Pentose phosphate pathway in Homo sapiens
Subsystem of blankName (saracardoso/Metabolic_Models), a genome-scale metabolic model of Homo sapiens. It holds 29 reactions and 29 genes.

- ribose-5-phosphate ⇌ ribulose-5-phosphate in the endoplasmic reticulum. MAR04351 (EC 5.3.1.6), encoded by RPIA. PMID 14690456, 14988808, 15234337, 2843500. KEGG R01056; MetaNetX MNXR104084, MNXR106809.
- ribose-1-phosphate ⇌ ribose-5-phosphate in the cytosol. MAR04354 (EC 5.4.2.2, 5.4.2.7), encoded by PGM1 or PGM2. PMID 14953458, 3023765, 5769188, 8050998. KEGG R01057; MetaNetX MNXR103115, MNXR106810.
- ATP + ribose-5-phosphate → AMP + H+ + PRPP in the cytosol. MAR04052 (EC 2.7.6.1), encoded by PRPS2 or PRPS1 or PRPS1L1. PMID 11101685, 7572345. KEGG R01049; MetaNetX MNXR103215, MNXR106802.
- ADP + H+ + ribose-5-phosphate ⇌ ATP + ribose in the cytosol. MAR04350 (EC 2.7.1.15), encoded by BABAM2 or RBKS. PMID 13295274, 17618002. KEGG R01051; MetaNetX MNXR103431, MNXR106804.
- H+ + NADH + ribose ⇌ NAD+ + ribitol in the cytosol. MAR04841 (EC 1.2.1.5), encoded by ALDH3B1 or ALDH3A1 or ALDH3B2 or ALDH1A3. PMID 15234337. MetaNetX MNXR105388.
- ribose-5-phosphate ⇌ ribulose-5-phosphate in the cytosol. MAR04352 (EC 5.3.1.6), encoded by RPIA. PMID 14690456, 14988808, 15234337, 2843500. KEGG R01056; MetaNetX MNXR104084, MNXR106809.
- 2 ribulose-5-phosphate ⇌ 2 D-xylulose-5-phosphate in the cytosol. Ribulose 5-Phosphate 3-Epimerase (EC 5.1.3.1), encoded by RPE. PMID 4382012, 13575411.
- D-xylulose-5-phosphate + erythrose-4-phosphate ⇌ fructose-6-phosphate + GAP in the cytosol. MAR04404 (EC 2.2.1.1), encoded by TKTL1 or TKTL2 or TKT. PMID 234468, 2495942, 2843500, 3089282, 5141430, 7115375, 7154948, 9924800. KEGG R01067; MetaNetX MNXR104869, MNXR106812.
- GAP + sedoheptulose-7-phosphate ⇌ erythrose-4-phosphate + fructose-6-phosphate in the cytosol. MAR04565 (EC 2.2.1.2), encoded by TALDO1. PMID 8549825. KEGG R08575; MetaNetX MNXR104715.
- 2-deoxy-D-ribose-5-phosphate ⇌ acetaldehyde + GAP in the cytosol. MAR04398 (EC 4.1.2.4), encoded by DERA. PMID 4989681, 9226884. KEGG R01066; MetaNetX MNXR97787.
- D-xylulose-5-phosphate + ribose-5-phosphate ⇌ GAP + sedoheptulose-7-phosphate in the cytosol. MAR04501 (EC 2.2.1.1), encoded by TKTL1 or TKTL2 or TKT. PMID 13385248, 2495942. KEGG R01641; MetaNetX MNXR104868, MNXR107105.
- H+ + sedoheptulose-1,7-bisphosphate + UDP ⇌ sedoheptulose-7-phosphate + UTP in the cytosol. MAR04568 (EC 2.7.1.11), encoded by PFKP or PFKL or PFKM. PMID 11945275. MetaNetX MNXR105339.
- D-xylulose-5-phosphate → ribulose-5-phosphate in the cytosol. MAR04477 (EC 5.1.3.1), encoded by RPE or RPEL1. PMID 15234337, 234468, 2843500. KEGG R01529; MetaNetX MNXR104083. Closed in the default model.
- ADP + H+ + sedoheptulose-1,7-bisphosphate → ATP + sedoheptulose-7-phosphate in the cytosol. MAR04567 (EC 2.7.1.11), encoded by PFKP or PFKL or PFKM. PMID 4084320, 4272358. KEGG R01843; MetaNetX MNXR102510, MNXR105338. Closed in the default model.
- 2-deoxy-D-ribose-1-phosphate ⇌ 2-deoxy-D-ribose-5-phosphate in the cytosol. MAR04710 (EC 5.4.2.7), encoded by PGM2 or ST20. PMID 3023765. KEGG R02749; MetaNetX MNXR103116.
- ATP + deoxyribose → 2-deoxy-D-ribose-5-phosphate + ADP + H+ in the cytosol. MAR08074 (EC 2.7.1.15), encoded by BABAM2 or RBKS. KEGG R02750; MetaNetX MNXR97787. Closed in the default model.
- NAD+ + D-Arabitol ⇌ H+ + L-xylulose + NADH in the cytosol. L-Arabinitol 4-Dehydrogenase (EC 3.1.1.4), no gene assigned. PMID 16435225.
- H2O + Glycyl-Phenylalanine → glycine + phenylalanine in the cytosol. Hydrolysis of Glycylphenylalanine, no gene assigned. MetaNetX MNXR100357. Closed in the default model.
- glucose-6-phosphate + NADP+ → glucono-1,5-lactone-6-phosphate + H+ + NADPH in the endoplasmic reticulum. MAR04304 (EC 1.1.1.49), encoded by G6PD. PMID 15774558, 16756494, 2753047, 4169027. KEGG R00835; MetaNetX MNXR99907.
- glucono-1,5-lactone-6-phosphate + H2O → 6-phospho-D-gluconate + H+ in the endoplasmic reticulum. MAR04623 (EC 3.1.1.31), encoded by H6PD or PGLS. PMID 3858849, 3932573, 6852020, 971315. KEGG R02035; MetaNetX MNXR102539.
- 6-phospho-D-gluconate + NADP+ → CO2 + NADPH + ribulose-5-phosphate in the endoplasmic reticulum. MAR04473 (EC 1.1.1.44), encoded by PGD. PMID 12398160, 1504088, 15558954, 16756494, 2753047, 3943305, 6212636, 7194116, 7225115, 7623792. Rhea 10117, 10116; KEGG R01528; MetaNetX MNXR100389.
- glucono-1,5-lactone-6-phosphate + H+ + NADH → glucose-6-phosphate + NAD+ in the endoplasmic reticulum. MAR08653 (EC 3.1.1.31), encoded by H6PD or PGLS. KEGG R10520; MetaNetX MNXR99907. Closed in the default model.
- glucono-1,5-lactone-6-phosphate + H+ + NADPH ⇌ glucose-6-phosphate + NADP+ in the cytosol. MAR04306 (EC 1.1.1.49), encoded by G6PD. PMID 15774558, 16756494, 2753047, 4169027. KEGG R00835; MetaNetX MNXR99907.
- 3 glucose-6-phosphate + 3 NADP+ → 3 glucono-1,5-lactone-6-phosphate + 3 H+ + 3 NADPH in the cytosol. Glucose 6-Phosphate Dehydrogenase, encoded by G6PD. PMID 4382012, 13575411.
- glucono-1,5-lactone-6-phosphate + H2O → 6-phospho-D-gluconate + H+ in the cytosol. MAR04625 (EC 3.1.1.31), encoded by H6PD or PGLS. PMID 3858849, 3932573, 6852020, 971315. KEGG R02035; MetaNetX MNXR102539. Closed in the default model.
- 6-phospho-D-gluconate + NADP+ → CO2 + NADPH + ribulose-5-phosphate in the cytosol. MAR04474 (EC 1.1.1.44), encoded by PGD. PMID 12398160, 1504088, 15558954, 16756494, 2753047, 3943305, 6212636, 7194116, 7225115, 7623792. Rhea 10117, 10116; KEGG R01528; MetaNetX MNXR100389.
- 6-phospho-D-gluconate + ADP + H+ ⇌ ATP + D-gluconic acid in the cytosol. MAR04476 (EC 2.3.1.57), encoded by SAT1 or SAT2. PMID 10978316. KEGG R01737; MetaNetX MNXR100390.
- 3 6-phospho-D-gluconate + 3 NADP+ → 3 CO2 + 3 NADPH + 3 ribulose-5-phosphate in the cytosol. Phosphogluconate Dehydrogenase (EC 1.1.1.44), encoded by PGD. PMID 4382012, 13575411.
- 3 glucono-1,5-lactone-6-phosphate + 3 H2O → 3 6-phospho-D-gluconate + 3 H+ in the cytosol. 6-Phosphogluconolactonase (EC 3.1.1.31), encoded by PGLS. PMID 4382012, 13575411.

Genes: PRPS2, PRPS1, PRPS1L1, G6PD, BABAM2, RBKS, RPIA, PGM1, PGM2, DERA, TKTL1, TKTL2, TKT, PGD, SAT1, SAT2, RPE, RPEL1, TALDO1, PFKP, PFKL, PFKM, H6PD, PGLS, ST20, ALDH3B1, ALDH3A1, ALDH3B2, ALDH1A3